Cardiolipin Biosynthesis CL(10:0/18:1(11Z)/20:1(11Z)/22:0) (PW005729)

Organism: Saccharomyces cerevisiae S288C
Source: YMDB

Proteins:
Probable 1-acyl-sn-glycerol-3-phosphate acyltransferase (SLC1, YDL052C, P33333); Glycerol-3-phosphate O-acyltransferase 1 (GPT1, YBL011W, P32784); Glycerol-3-phosphate O-acyltransferase 2 (GPT2, YKR067W, P36148); Lysophospholipid acyltransferase (ALE1, YOR175C, Q08548); CDP-diacylglycerol--glycerol-3-phosphate 3-phosphatidyltransferase (PGS1, YCL004W, P25578); Phosphatidate cytidylyltransferase (CDS1, YBR029C, P38221); Cardiolipin synthase (CRD1, YDL142C, Q07560); Lipase 5 (TGL5, YOR081C, Q12043); Lipase 4 (TGL4, YKR089C, P36165); Phosphatidylglycerophosphatase GEP4, mitochondrial (GEP4, YHR100C, P38812); Taz1p (N1NWI7); Cld1p (N1P9W4); Mitochondrial distribution and morphology protein 35 (MDM35, YKL053C-A, O60200); Mitochondrial distribution and morphology protein 10 (MDM10, YAL010C, P18409); Maintenance of mitochondrial morphology protein 1 (MMM1, YLL006W, P41800); Mitochondrial distribution and morphology protein 34 (MDM34, YGL219C, P53083); Phosphatidate cytidylyltransferase, mitochondrial (TAM41, YGR046W, P53230); Protein UPS1, mitochondrial (UPS1, YLR193C, Q05776); Lysophosphatidic acid:oleoyl-CoA acyltransferase 1 (LOA1, YPR139C, Q06508); Mitochondrial distribution and morphology protein 12 (MDM12, YOL009C, Q92328)

Metabolites:
Coenzyme A; Glycerol 3-phosphate; Pyrophosphate; LPA(16:0/0:0); Cytidine triphosphate; Palmityl-CoA; Dihydroxyacetone phosphate; Cytidine monophosphate; NADPH; NADP; hexadec-2-enoyl-CoA; palmitoyl-CoA; hydron; water; phosphate; PA(16:0/16:1(9Z)); CL(10:0/18:1(11Z)/20:1(11Z)/22:0); 1-MLCL(0:0/16:0/16:0/16:0); 2-MLCL(16:0/16:0/16:0/0:0); CDP-DG(10:0/18:1(11Z)); CDP-DG(20:1(11Z)/22:0); PA(10:0/18:1(11Z)); PGP(16:0/16:0); PG(16:0/16:0); Glycerone phosphate

Reactions of these enzymes among the pathway's metabolites:
1. PA(10:0/18:1(11Z)) + Hydrogen Ion + Cytidine triphosphate => Pyrophosphate + CDP-DG(10:0/18:1(11Z)); enzyme: Phosphatidate cytidylyltransferase (CDS1), Phosphatidate cytidylyltransferase, mitochondrial (TAM41)
2. CDP-DG(10:0/18:1(11Z)) + Glycerol 3-phosphate => PGP(16:0/16:0) + Hydrogen Ion + Cytidine monophosphate; enzyme: CDP-diacylglycerol--glycerol-3-phosphate 3-phosphatidyltransferase (PGS1)
3. PGP(16:0/16:0) + water => phosphate + PG(16:0/16:0); enzyme: Phosphatidylglycerophosphatase GEP4, mitochondrial (GEP4)
4. PG(16:0/16:0) + CDP-DG(20:1(11Z)/22:0) => Cytidine monophosphate + Hydrogen Ion + CL(10:0/18:1(11Z)/20:1(11Z)/22:0); enzyme: Cardiolipin synthase (CRD1)
5. CL(10:0/18:1(11Z)/20:1(11Z)/22:0) => 1-MLCL(0:0/16:0/16:0/16:0); enzyme: Cld1p (N1P9W4)
6. 2-MLCL(16:0/16:0/16:0/0:0) => CL(10:0/18:1(11Z)/20:1(11Z)/22:0); enzyme: Taz1p (N1NWI7)